One subsystem of filtered-Reactions.tbl (DriesClose/Validation-PaRMMoSaHN), a genome-scale metabolic model of an organism or community that the file does not name: 7 reactions and 4 genes.

1. Glycolate:oxygen 2-oxidoreductase, EC 1.1.3.15, 1.1.3.1
   O2 + Glycolate -> Glyoxalate + H2O2  (cytosol)
   Genes: MAHDIM_07150

2. L-Serine:glyoxylate aminotransferase, EC 2.6.1.45
   Glyoxalate + L-Serine <-> Glycine + Hydroxypyruvate  (cytosol)
   Genes: MAHDIM_02840

3. 5,10-Methylenetetrahydrofolate:glycine hydroxymethyltransferase, EC 2.1.2.1
   H2O + Glycine + 5-10-Methylenetetrahydrofolate <-> L-Serine + Tetrahydrofolate  (cytosol)
   Genes: MAHDIM_03505

4. 5,10-methylenetetrahydromethanopterin:glycine hydroxymethyltransferase, EC 2.1.2.1
   L-Serine + H4MPT -> H2O + Glycine + 5,10-Methylenetetrahydromethanopterin  (cytosol)
   Genes: MAHDIM_03505 Closed in the default model.

5. ATP:(R)-glycerate 3-phosphotransferase, EC 2.7.1.31
   ATP + Glycerate -> H+ + ADP + 3-Phosphoglycerate  (cytosol)
   Genes: MAHDIM_05030

6. (S)-2-Hydroxy-acid:oxygen 2-oxidoreductase, EC 1.1.3.15, 1.1.3.1
   O2 + (S)-2-Hydroxyacid -> H2O2 + 2-Oxo acid  (cytosol)
   Genes: MAHDIM_07150

7. ATP:(R)-glycerate 2-phosphotransferase, EC 2.7.1.31
   ATP + Glycerate -> H+ + ADP + 2-Phospho-D-glycerate  (cytosol)
   Genes: MAHDIM_05030

Subsystem: photorespiration